Exchange/demand reaction in Helicobacter pylori NQ4216
Subsystem of AGORA2 Helicobacter pylori NQ4216, a genome-scale metabolic model of Helicobacter pylori NQ4216, version 2.01. It holds 118 reactions and 106 genes.
Reactions are grouped by the subsystem they have in other AGORA2 strains.

1. Demand for ATP, Cytosolic
   ATP + H2O => ADP + H+ + phosphate  (cytoplasm)
   MetaNetX MNXR892

2. DNA replication
   => DNA replication  (cytoplasm)
   Genes: unknown genes and (AYS48_RS01505 or AYS48_RS03865 or WP_000681476.1 or AYS48_RS03875 or WP_001066134.1) and unknown gene and AYS48_RS05065 and (WP_000482434.1 or AYS48_RS07100) and AYS48_RS00485 and unknown gene and (AYS48_RS03705 or WP_001181961.1) and AYS48_RS00145 and unknown gene and AYS48_RS04565 and AYS48_RS03390 and (WP_000601619.1 or AYS48_RS00970) and unknown genes and AYS48_RS03700 and (WP_001151004.1 or AYS48_RS04990) and unknown genes

3. Protein biosynthesis
   => Protein biosynthesis  (cytoplasm)
   Genes: AYS48_RS07105 and AYS48_RS07345 and AYS48_RS06265 and AYS48_RS07475 and unknown gene and AYS48_RS04245 and unknown gene and AYS48_RS07385 and AYS48_RS04790 and AYS48_RS07080 and AYS48_RS01305 and AYS48_RS06615 and AYS48_RS07440 and AYS48_RS06830 and AYS48_RS07380 and AYS48_RS02405 and AYS48_RS01920 and AYS48_RS00250 and AYS48_RS03655 and AYS48_RS01545 and AYS48_RS06825 and AYS48_RS00665 and AYS48_RS05350 and AYS48_RS07465 and AYS48_RS06310 and AYS48_RS07415 and AYS48_RS07430 and AYS48_RS05630 and AYS48_RS06810 and AYS48_RS07410 and AYS48_RS01530 and AYS48_RS06875 and AYS48_RS06595 and AYS48_RS06850 and AYS48_RS01335 and AYS48_RS05875 and (WP_000561638.1 or AYS48_RS05115) and AYS48_RS07350 and AYS48_RS00065 and AYS48_RS03470 and AYS48_RS07335 and AYS48_RS00630 and AYS48_RS06625 and AYS48_RS04575 and AYS48_RS07470 and AYS48_RS07435 and AYS48_RS03550 and AYS48_RS01540 and AYS48_RS07145 and AYS48_RS06840 and AYS48_RS02520 and AYS48_RS02950 and AYS48_RS07910 and AYS48_RS04295 and AYS48_RS07355 and AYS48_RS07455 and AYS48_RS01340 and AYS48_RS07425 and AYS48_RS03180 and AYS48_RS07445 and AYS48_RS07400 and AYS48_RS06845 and AYS48_RS06325 and (AYS48_RS06550 or WP_000548382.1) and AYS48_RS07095 and AYS48_RS04175 and AYS48_RS07405 and AYS48_RS03465 and AYS48_RS07450 and unknown gene and AYS48_RS07460 and AYS48_RS01840 and AYS48_RS07420 and AYS48_RS07360 and AYS48_RS07390 and AYS48_RS02410 and AYS48_RS07395

4. RNA transcription
   => RNA transcription  (cytoplasm)
   Genes: unknown genes and (WP_001112467.1 or AYS48_RS00070) and AYS48_RS06835 and AYS48_RS06600 and unknown genes and AYS48_RS00415 and (WP_000725843.1 or AYS48_RS01360) and (AYS48_RS04810 or WP_000792234.1) and AYS48_RS07340 and AYS48_RS06835 and AYS48_RS04695

Boundary reactions, cytoplasm, leaves the system: 4-Hydroxy-benzyl alcohol; 5-deoxyribose; 5-Methylthio-D-ribose; S-Adenosyl-4-methylthio-2-oxobutanoate; Sodium; Biotin; 5-Deoxyadenosine; L-homocysteine.

Boundary reactions, cytoplasm, both ways: 4,5-dihydroxy-2,3-pentanedione; Produced biomass; Sulfur.

Boundary reactions, extracellular, both ways: chenodeoxycholate; Acetoacetate; Adenine; Adenosylcobalamin; 2-Oxoglutarate; L-alanine; L-alanyl-L-aspartate; L-alanyl-L-glutamine; L-alanyl-L-glutamate; L-alanylglycine; L-alanyl-L-histidine; L-alanyl-L-leucine; L-alanyl-L-threonine; L-arginine; L-asparagine; L-aspartate; Biotin; Butyrate; benzoate; Benzamide; calcium(2+); L-cysteinylglycine; Cholate; Chloride; Carbon dioxide; Co2+; Cu2+; L-cysteine; deoxycholic acid; laurate; glycochenodeoxycholate; Fe2+; Fe3+; Folate; Fumarate; D-Galactose; glycocholate; D-glucose; D-gluconate; L-glutamine; L-glutamate; Glycine; Glycyl-L-asparagine; Glycyl-L-aspartate; glycine betaine; Gly-Cys; Glycyl-L-glutamine; Glycyl-L-glutamate; Glycylleucine; Glycyl-L-methionine; Glycylphenylalanine; Glycylproline; Glycyl-L-tyrosine; proton; Water; Hydrogen sulfide; L-histidine; Hypoxanthine; L-isoleucine; potassium; L-lactate; L-leucine; L-lysine; L-malate; D-Methionine; L-methionine; L-methionyl-L-alanine; L-methionine-R-sulfoxide; L-Methionine Sulfoxide; magnesium; Mn2+; Menaquinone 8; Sodium; Nicotinamide; Ammonium; nickel; Nitrite; O2; L-phenylalanine; Protoheme; hydrogenphosphate; Pimelate; (R)-Pantothenate; Diphosphate; L-proline; Putrescine; Pyridoxine; Pyruvate; Riboflavin; L-serine; sulfate; Spermidine; Succinate; Taurine; taurocholate; taurochenodeoxycholate; Taurodeoxycholic acid; Thiamin; Thymidine; tetradecanoate (n-C14:0); Urea; L-valine; Zinc.